Peptidoglycan biosynthesis in Escherichia coli O139:H28 (strain E24377A / ETEC)
Subsystem of Path2Models BMID000000141502, a genome-scale metabolic model of Escherichia coli O139:H28 (strain E24377A / ETEC). It holds 15 reactions and 23 genes.
The model assigns no subsystems; reactions are grouped by the KEGG pathway of their KEGG reaction, so a group may be only a fragment of its pathway. Arrows are two-way because the pipeline did not curate directions.

reaction | equation | compartment | EC | gene rule | PMID
MNXR5251_i: UDP-N-acetylmuramoyl-L-alanyl-D-glutamyl-meso-2,6-diaminoheptanedioate:D-alanyl-D-alanine ligase(ADP-forming) | H(+) + UDP-N-acetylmuramoyl-L-alanyl-D-glutamyl-6-carboxy-L-lysyl-D-alanyl-D-alanine + ADP + phosphate ⇌ UDP-N-acetylmuramoyl-L-alanyl-D-gamma-glutamyl-meso-2,6-diaminoheptanedioate(4-) + ATP + D-alanyl-D-alanine | intracellular | 6.3.2.10, 6.3.2.15 | EcE24377A_0088 or MetaCyc_GH7P_88_MONOMER | -
MNXR614_i: D-alanine:D-alanine ligase (ADP-forming) | H(+) + D-alanyl-D-alanine + ADP + phosphate ⇌ 2 D-alanine zwitterion + ATP | intracellular | 6.3.2.4 | EcE24377A_0094 or EcE24377A_0406 or MetaCyc_GH7P_94_MONOMER or MetaCyc_GH7P_404_MONOMER | -
MNXR56012_i: UDP-N-acetylmuramoyl-L-alanyl-D-glutamyl-L-lysine:alanyl-D-alanine ligase (ADP-forming) | H(+) + ADP + UDP-N-acetyl-alpha-D-muramoyl-L-alanyl-gamma-D-glutamyl-L-lysyl-D-alanyl-D-alanine + phosphate ⇌ ATP + D-alanyl-D-alanine + UDP-N-acetylmuramoyl-L-alanyl-D-gamma-glutamyl-L-lysine(3-) | intracellular | 6.3.2.10 | EcE24377A_0088 | -
MNXR5186_i: UDP-N-acetylmuramoyl-L-alanyl-D-glutamate:(L)-meso-2,6-diaminoheptanedioate gamma-ligase (ADP-forming) | H(+) + UDP-N-acetylmuramoyl-L-alanyl-D-gamma-glutamyl-meso-2,6-diaminoheptanedioate(4-) + ADP + phosphate ⇌ ATP + meso-2,6-diaminopimelic acid dizwitterion + UDP-N-acetylmuramoyl-L-alanyl-D-glutamate(4-) | intracellular | 6.3.2.13 | EcE24377A_0087 or MetaCyc_GH7P_87_MONOMER | -
MNXR5205_i: UDP-N-acetylmuramoyl-L-alanine:D-glutamate ligase(ADP-forming) | H(+) + ADP + phosphate + UDP-N-acetylmuramoyl-L-alanyl-D-glutamate(4-) ⇌ UDP-N-acetylmuramoyl-L-alaninate(3-) + ATP + D-glutamate | intracellular | 6.3.2.9 | EcE24377A_0090 or MetaCyc_GH7P_90_MONOMER | -
MNXR55986_i: UDP-N-acetylmuramate:L-alanine ligase (ADP-forming) | H(+) + UDP-N-acetylmuramoyl-L-alaninate(3-) + ADP + phosphate ⇌ ATP + L-alanine zwitterion + UDP-N-acetyl-alpha-D-muramate | intracellular | 6.3.2.8 | EcE24377A_0093 or MetaCyc_GH7P_93_MONOMER | -
MNXR56251_i: UDP-N-acetylmuramate:NADP+ oxidoreductase | H(+) + NADH(2-) + UDP-N-acetyl-3-O-(1-carboxylatovinyl)-alpha-D-glucosamine ⇌ UDP-N-acetyl-alpha-D-muramate + NAD(+) | intracellular | 1.1.1.158 | EcE24377A_4511 | -
MNXR55988_i: UDP-N-acetylmuramate:NADP+ oxidoreductase | H(+) + UDP-N-acetyl-3-O-(1-carboxylatovinyl)-alpha-D-glucosamine + NADPH ⇌ NADP(+) + UDP-N-acetyl-alpha-D-muramate | intracellular | 1.1.1.158 | EcE24377A_4511 or MetaCyc_GH7P_4492_MONOMER | -
MNXR56541_i: undecaprenyl-diphosphate phosphohydrolase | H2O + Undecaprenyl diphosphate ⇌ H(+) + ditrans,octacis-undecaprenyl phosphate + phosphate | intracellular | 3.6.1.27 | EcE24377A_3520 or MetaCyc_GH7P_906_MONOMER | -
MNXR59903_i: UDPMurAc(oyl-L-Ala-D-gamma-Glu-L-Lys-D-Ala-D-Ala):undecaprenyl-phosphate phospho-N-acetylmuramoyl-pentapeptide-transferase | undecaprenyldiphosphonato-N-acetylmuramoyl-L-alanyl-D-gamma-glutamyl-L-lysyl-D-alanyl-D-alanine + UMP(2-) ⇌ UDP-N-acetyl-alpha-D-muramoyl-L-alanyl-gamma-D-glutamyl-L-lysyl-D-alanyl-D-alanine + ditrans,octacis-undecaprenyl phosphate | intracellular | 2.7.8.13 | EcE24377A_0089 | -
MNXR36199_i: UDP-N-acetylmuramoyl-L-alanyl-gamma-D-glutamyl-meso-2,6-diaminopimeloyl-D-alanyl-D-alanine:undecaprenyl-phosphate phospho-N-acetylmuramoyl-pentapeptide-transferase | UDP-N-acetylmuramoyl-L-alanyl-D-glutamyl-6-carboxy-L-lysyl-D-alanyl-D-alanine + ditrans,octacis-undecaprenyl phosphate ⇌ N-acetylmuramoyl-L-alanyl-D-glutamyl-meso-2,6-diaminopimelyl-D-alanyl-D-alanine-diphosphoundecaprenol + UMP(2-) | intracellular | 2.7.8.13 | EcE24377A_0089 or MetaCyc_GH7P_89_MONOMER | -
MNXR55985_i: UDP-N-acetyl-D-glucosamine:undecaprenyl-diphospho-N-acetylmuramoyl-L-alanyl-gamma-D-glutamyl-meso-2,6-diaminopimeloyl-D-alanyl-D-alanine 4-beta-N-acetylglucosaminlytransferase | H(+) + N-acetylmuramoyl-L-alanyl-D-glutamyl-meso-2,6-diaminopimelyl-D-alanyl-D-alanine-diphosphoundecaprenyl-N-acetylglucosamine + UDP ⇌ N-acetylmuramoyl-L-alanyl-D-glutamyl-meso-2,6-diaminopimelyl-D-alanyl-D-alanine-diphosphoundecaprenol + UDP-N-acetyl-alpha-D-glucosamine(2-) | intracellular | 2.4.1.227 | EcE24377A_0092 or MetaCyc_GH7P_92_MONOMER | -
MNXR55980_i: Phosphoenolpyruvate:UDP-N-acetyl-D-glucosamine 1-carboxyvinyl-transferase | UDP-N-acetyl-alpha-D-glucosamine(2-) + phosphoenolpyruvate ⇌ UDP-N-acetyl-3-O-(1-carboxylatovinyl)-alpha-D-glucosamine + phosphate | intracellular | 2.5.1.7 | EcE24377A_3675 or MetaCyc_GH7P_3653_MONOMER | -
MNXR55984_i: UDP-N-acetyl-D-glucosamine:N-acetyl-alpha-D-muramyl(oyl-L-Ala-gamma-D-Glu-L-Lys-D-Ala-D-Ala)-diphosphoundecaprenol 4-beta-N-acetylglucosaminlytransferase | H(+) + undecaprenyldiphosphonato-N-acetyl-(N-acetylglucosaminyl)muramoyl-L-alanyl-gamma-D-glutamyl-L-lysyl-D-alanyl-D-alanine + UDP ⇌ undecaprenyldiphosphonato-N-acetylmuramoyl-L-alanyl-D-gamma-glutamyl-L-lysyl-D-alanyl-D-alanine + UDP-N-acetyl-alpha-D-glucosamine(2-) | intracellular | 2.4.1.227 | EcE24377A_0092 or MetaCyc_GH7P_92_MONOMER | -
MNXR33795_i: ATP:undecaprenol phosphotransferase | H(+) + ADP + ditrans,octacis-undecaprenyl phosphate ⇌ ATP + di-trans,poly-cis-undecaprenol | intracellular | 2.7.1.66 | MetaCyc_GH7P_3501_MONOMER | -

Genes: EcE24377A_0088, MetaCyc_GH7P_88_MONOMER, EcE24377A_0087, MetaCyc_GH7P_87_MONOMER, EcE24377A_0093, MetaCyc_GH7P_93_MONOMER, EcE24377A_0090, MetaCyc_GH7P_90_MONOMER, EcE24377A_0094, EcE24377A_0406, MetaCyc_GH7P_94_MONOMER, MetaCyc_GH7P_404_MONOMER, EcE24377A_3675, MetaCyc_GH7P_3653_MONOMER, EcE24377A_4511, MetaCyc_GH7P_4492_MONOMER, EcE24377A_3520, MetaCyc_GH7P_906_MONOMER, EcE24377A_0092, MetaCyc_GH7P_92_MONOMER, EcE24377A_0089, MetaCyc_GH7P_89_MONOMER, MetaCyc_GH7P_3501_MONOMER